Pantothenate and CoA biosynthesis in Hyphomonas neptunium ATCC 15444
Subsystem of KBase model GCF_000013025.1, a genome-scale metabolic model of Hyphomonas neptunium ATCC 15444. It holds 11 reactions and 8 genes.
The model file names no subsystems; reactions are grouped by the subsystem or pathway that their identifiers have in BiGG, VMH, KEGG or MetaCyc, so a group may be only a fragment of its pathway.

- CoA + apo-ACP <=> Adenosine 3-5-bisphosphate + ACP in the cytosol. CoA:apo-[acyl-carrier-protein] pantetheinephosphotransferase (EC 2.7.8.-, 2.7.8.7), encoded by HNE_RS04360.
- ATP + PAN <=> ADP + H+ + 4-phosphopantothenate in the cytosol. ATP:pantothenate 4'-phosphotransferase (EC 2.7.1.33), encoded by HNE_RS08690.
- CTP + L-Cysteine + 4-phosphopantothenate => PPi + CMP + 2 H+ + (R)-4'-Phosphopantothenoyl-L-cysteine in the cytosol. (R)-4'-Phosphopantothenate:L-cysteine ligase (EC 6.3.2.5), encoded by HNE_RS16170.
- H+ + (R)-4'-Phosphopantothenoyl-L-cysteine => CO2 + Phosphopantetheine in the cytosol. N-[(R)-4'-Phosphopantothenoyl]-L-cysteine carboxy-lyase (EC 4.1.1.36), encoded by HNE_RS16170.
- ATP + Phosphopantetheine <=> PPi + Dephospho-CoA in the cytosol. ATP:pantetheine-4'-phosphate adenylyltransferase (EC 2.7.7.3), encoded by HNE_RS13650.
- ATP + Dephospho-CoA => ADP + CoA + H+ in the cytosol. ATP:dephospho-CoA 3'-phosphotransferase (EC 2.7.1.24), encoded by HNE_RS00020.
- ATP + L-Cysteine + 4-phosphopantothenate => PPi + AMP + 2 H+ + (R)-4'-Phosphopantothenoyl-L-cysteine in the cytosol. (R)-4'-Phosphopantothenate:L-cysteine ligase (EC 6.3.2.5, 6.3.2.51), encoded by HNE_RS16170.
- NADP + Pantoate <=> NADPH + H+ + 2-Dehydropantoate in the cytosol. (R)-Pantoate:NADP+ 2-oxidoreductase (EC 1.1.1.169), encoded by HNE_RS02235.
- H2O + 3-Methyl-2-oxobutanoate + 5-10-Methylenetetrahydrofolate <=> Tetrahydrofolate + 2-Dehydropantoate in the cytosol. 5,10-Methylenetetrahydrofolate:3-methyl-2-oxobutanoate hydroxymethyltransferase (EC 2.1.2.11), encoded by HNE_RS03845.
- NADPH + H+ + ALCTT <=> NADP + 2,3-Dihydroxy-isovalerate in the cytosol. 2,3-Dihydroxy-3-methylbutanoate:NADP+ oxidoreductase (isomerizing) (EC 1.1.1.86), encoded by HNE_RS02235.
- 2,3-Dihydroxy-isovalerate => H2O + 3-Methyl-2-oxobutanoate in the cytosol. 2,3-Dihydroxy-3-methylbutanoate hydro-lyase (EC 4.2.1.9), encoded by HNE_RS07005.

Genes: HNE_RS16170, HNE_RS07005, HNE_RS00020, HNE_RS13650, HNE_RS04360, HNE_RS08690, HNE_RS02235, HNE_RS03845